One subsystem of AGORA2 Salmonella enterica subsp enterica serovar Enteritidis str SE15 1, a genome-scale metabolic model of Salmonella enterica subsp enterica serovar Enteritidis str SE15 1, version 2.01: 13 reactions and 21 genes.

reaction | equation | compartment | EC | gene rule | PMID
S-Alkyl-L-cysteine S-oxide alkyl-sulfenate-lyase | S-Alkyl-L-cysteine S-oxide ⇌ 2-aminoacrylic acid + Alkyl sulfenate | cytosol | - | SEEE151_RS31140 or WP_000130274.1 | -
Adenosine phosphosulfate reductase (Menaquinol) | Menaquinol 8 + Phosphoadenosine phosphosulfate → 2 H+ + Menaquinone 8 + adenosine 3,5-bismonophosphate(4-) + Sulfite | cytosol | 1.8.4.8 | 925126.3.1023_12.peg | -
3-Phosphoadenylylsulfate:triglucosyl-1-O-alkyl-2-O-acylglycerol 6-sulfotransferase | alpha-D-Glucosyl-1,6-alpha-D-glucosyl-1,6-alpha-D-glucosyl-1,3-1-O- alkyl-2-O-acylglycerol + Phosphoadenosine phosphosulfate ⇌ 6-Sulfo-alpha-D-glucosyl-1,6-alpha-D-glucosyl-1,6-alpha-D-glucosyl- 1,3-1-O-alkyl-2-O-acylglycerol + H+ + adenosine 3,5-bismonophosphate(4-) | cytosol | - | WP_000899631.1 or WP_000460259.1 | -
sulfite reductase (NADPH2) | 5 H+ + 3 NADPH + Sulfite → 3 H2O + Hydrogen sulfide + 3 NADP+ | cytosol | 1.8.1.2 | 925126.3.1024_14.peg or 925126.3.1025_15.peg | -
Thiosulfate thiol sulfurtransferase | 2 Reduced glutathione + thiosulfate(2-) ⇌ Oxidized glutathione + Hydrogen sulfide + Sulfite | cytosol | - | WP_000143859.1 | -
Thiosulfate Sulfurtransferase | hydrogen cyanide + thiosulfate(2-) ⇌ H+ + Sulfite + thiocyanate | cytosol | 2.8.1.1 | SEEE151_RS40715 | -
thiol-containing-reductant:hydroperoxide oxidoreductase | 2 Aryl thiol + Hydroperoxide ⇌ H2O + alcohol + Oxidized thiol-containing reductant (R-S-S-R) | cytosol | - | WP_000152297.1 or WP_001068686.1 | -
2-mercaptoethanesulfonate,acetoacetate:NADP+ oxidoreductase | Acetoacetate + Coenzyme M + NADP+ ⇌ CO2 + NADPH + 2-(2-Oxopropylthio)ethanesulfonate | cytosol | - | WP_000537407.1 | -
S-Methyl-3-phospho-1-thio-D-glycerate phosphohydrolase | H2O + S-Methyl-3-phospho-1-thio-D-glycerate ⇌ H+ + S-Methyl-1-thio-D-glycerate + phosphate | cytosol | - | SEEE151_RS40505 or WP_000359649.1 | -
Sulfoacetaldehyde acetyltransferase | phosphate + Sulfoacetaldehyde → Acetyl phosphate + H+ + Sulfite | cytosol | 2.3.3.15 | SEEE151_RS35120 or WP_000132748.1 | -
Sulfate adenyltransferase | ATP + GTP + H2O + sulfate → 5-adenylyl sulfate(2-) + GDP + phosphate + Diphosphate | cytosol | 2.7.7.4 | SEEE151_RS28725 and (SEEE151_RS28730 or WP_000372384.1) | -
AMP,sulfite:thioredoxin-disulfide oxidoreductase(adenosine-5-phosphosulfate-forming) | H2O + Phosphoadenosine phosphosulfate + Reduced thioredoxin → AMP + 2 H+ + phosphate + Sulfite + Oxidized thioredoxin | cytosol | 1.8.4.10 | SEEE151_RS28785 and unknown gene | -
Thioredoxin reductase (EC 1.8.1.9) | H+ + NADPH + Oxidized thioredoxin ⇌ NADP+ + Reduced thioredoxin | cytosol | 1.8.1.9 | SEEE151_RS38000 | -

Genes: SEEE151_RS31140, WP_000130274.1, 925126.3.1023_12.peg, WP_000152297.1, WP_001068686.1, WP_000537407.1, SEEE151_RS40505, WP_000359649.1, SEEE151_RS28785, SEEE151_RS35120, WP_000132748.1, SEEE151_RS28725, SEEE151_RS28730, WP_000372384.1, 925126.3.1024_14.peg, 925126.3.1025_15.peg, WP_000899631.1, WP_000460259.1, SEEE151_RS40715, SEEE151_RS38000, WP_000143859.1

Subsystem: Sulfur metabolism